A KEGG organism pathway
Organism: Dermacentor silvarum (Eukaryotes > Animals > other Arthropods > Chelicerates) (part 5 of 10)
Derived from the reference map by orthology, which does not show that the pathway is active here.

## Reaction sequence 77 (genes listed for only part of it)
Step 5: (GlcNAc)5 (Man)3 (Asn)1 <=> (GlcNAc)6 (Man)3 (Asn)1. Reaction R05991. No gene is listed for this step.
Step 6: (GlcNAc)6 (Man)3 (Asn)1 <=> (GlcNAc)7 (Man)3 (Asn)1. Reaction R05992. No gene is listed for this step.
Step 7: From the product of step 2: (GlcNAc)4 (Man)3 (Asn)1 <=> Core fucose. GDP-L-fucose + G00015 <=> GDP + Core fucose (R05988, EC 2.4.1.68). Catalysed by glycoprotein 6-alpha-L-fucosyltransferase: 119456627, 119457102, 119457625, 119464170.
Step 8: Core fucose <=> (Gal)2 (GlcNAc)4 (LFuc)1 (Man)3 (Asn)1. Reaction R05989. No gene is listed for this step.
Step 9: (Gal)2 (GlcNAc)4 (LFuc)1 (Man)3 (Asn)1 <=> DS 3. Reaction R05990. No gene is listed for this step.

## Reaction sequence 78 (genes listed for only part of it)
Step 1: AMP <=> IMP. AMP + H2O <=> IMP + Ammonia (R00181, EC 3.5.4.6). Catalysed by AMP deaminase: 119456358.
Step 2: IMP <=> Inosine. IMP + H2O <=> Inosine + Orthophosphate (R01126, EC 3.1.3.5). Catalysed by 5'-nucleotidase: Nt5b (119458720), 119459099; 5'-nucleotidase: 119440626, 119440656, 119440658, 119442340, 119442448, 119442449, 119448625, 119453927, 119454597, 119454600, 119454601, 119462552, 119462586.
Step 3: From the substrate of step 1: AMP <=> Adenosine. AMP + H2O <=> Adenosine + Orthophosphate (R00183, EC 3.1.3.5). Catalysed by 5'-nucleotidase: Nt5b, 119459099; 5'-nucleotidase: 119440626, 119440656, 119440658, 119442340, 119442448, 119442449, 119448625, 119453927, 119454597, 119454600, 119454601, 119462552, 119462586.
Step 4: Adenosine <=> Inosine. Adenosine + H2O <=> Inosine + Ammonia (R01560, EC 3.5.4.4). Catalysed by adenosine deaminase: 119432874, 119433813, 119437231, 119437235, 119448697, 119450119, 119450193, 119450217, 119454047.
Step 5: Inosine <=> Hypoxanthine. Inosine + Orthophosphate <=> Hypoxanthine + alpha-D-Ribose 1-phosphate (R01863, EC 2.4.2.1). Catalysed by purine-nucleoside phosphorylase: 119465300.
Step 6: Hypoxanthine <=> Xanthine. Reaction R01768 or R01769. No gene is listed for this step.
Step 7: Xanthine <=> Urate. Reaction R02103 or R02107. No gene is listed for this step.

## Reaction sequence 79 (genes listed for only part of it)
Step 1: Pregnenolone <=> 17alpha-Hydroxypregnenolone. Reaction R03783 (119442568), as in step 1 of reaction sequence 29.
Step 2: 17alpha-Hydroxypregnenolone <=> 17alpha-Hydroxyprogesterone. 17alpha-Hydroxypregnenolone + NAD+ <=> 17alpha-Hydroxyprogesterone + NADH + H+ (R03327, EC 1.1.1.145, 5.3.3.1). Catalysed by 3beta-hydroxy-Delta5-steroid dehydrogenase / steroid Delta-isomerase: 119445622.
Step 3: 17alpha-Hydroxyprogesterone <=> 5alpha-Pregnan-17alpha-ol-3,20-dione. Reaction R13215. No gene is listed for this step.
Step 4: 5alpha-Pregnan-17alpha-ol-3,20-dione <=> 5alpha-Pregnane-3alpha,17alpha-diol-20-one. 5alpha-Pregnan-17alpha-ol-3,20-dione + NADH + H+ <=> 5alpha-Pregnane-3alpha,17alpha-diol-20-one + NAD+ (R13216, EC 1.1.1.239). Catalysed by 17beta-estradiol 17-dehydrogenase / all-trans-retinol dehydrogenase (NAD+) / 3alpha(17beta)-hydroxysteroid dehydrogenase (NAD+): 119464839.
Step 5: 5alpha-Pregnane-3alpha,17alpha-diol-20-one <=> Androsterone. 5alpha-Pregnane-3alpha,17alpha-diol-20-one + [Reduced NADPH---hemoprotein reductase] + Oxygen <=> Androsterone + Acetate + [Oxidized NADPH---hemoprotein reductase] + H2O (R13218, EC 1.14.14.32). Catalysed by steroid 17alpha-monooxygenase / 17alpha-hydroxyprogesterone deacetylase: 119442568.
Step 6: Androsterone <=> Androstan-3alpha,17beta-diol. Reaction R13039 or R13219. No gene is listed for this step.
Step 7: Androstan-3alpha,17beta-diol <=> Dihydrotestosterone. Androstan-3alpha,17beta-diol + NAD+ <=> Dihydrotestosterone + NADH + H+ (R04330, EC 1.1.1.239, 1.1.1.-). Catalysed by 17beta-estradiol 17-dehydrogenase / all-trans-retinol dehydrogenase (NAD+) / 3alpha(17beta)-hydroxysteroid dehydrogenase (NAD+): 119464839; 11-cis-retinol dehydrogenase / 3alpha-hydroxysteroid dehydrogenase: 119463870, 119463874.

## Reaction sequence 80 (genes listed for only part of it)
Step 1: Palmitoyl-CoA <=> 3-Dehydrosphinganine. Palmitoyl-CoA + L-Serine <=> 3-Dehydrosphinganine + CoA + CO2 (R01281, EC 2.3.1.50). Catalysed by serine palmitoyltransferase: Spt-I (119433562), lace (119457599).
Step 2: 3-Dehydrosphinganine <=> Sphinganine. Sphinganine + NADP+ <=> 3-Dehydrosphinganine + NADPH + H+ (R02978, EC 1.1.1.102). Catalysed by 3-dehydrosphinganine reductase: Kdsr (119461683).
Step 3: Sphinganine <=> Dihydroceramide. Acyl-CoA + Sphinganine <=> CoA + Dihydroceramide (R06517, EC 2.3.1.291, 2.3.1.299). Catalysed by sphingoid base N-stearoyltransferase: 119456326; sphingoid base N-palmitoyltransferase: 119442028.
Step 4: Dihydroceramide <=> N-Acylsphingosine. Reaction R06519. No gene is listed for this step.
Step 5: N-Acylsphingosine <=> Sphingosine. N-Acylsphingosine + H2O <=> Fatty acid + Sphingosine (R01494, EC 3.5.1.23). Catalysed by acid ceramidase: 119449998; neutral ceramidase: CDase (119436232).

## Reaction sequence 81
Step 1: Octanoyl-[acp] <=> [Lipoyl-carrier protein E2]-N6-octanoyl-L-lysine. Octanoyl-[acp] + Lipoyl-carrier protein E2 <=> [Lipoyl-carrier protein E2]-N6-octanoyl-L-lysine + Acyl-carrier protein (R12427, EC 2.3.1.181). Catalysed by lipoyltransferase 1: Lipt1.
Step 2: [Lipoyl-carrier protein E2]-N6-octanoyl-L-lysine <=> Enzyme N6-(dihydrolipoyl)lysine. [Lipoyl-carrier protein E2]-N6-octanoyl-L-lysine + [Fe-S] cluster scaffold protein carrying a [4Fe-4S]2+ cluster + 2 S-Adenosyl-L-methionine + 2 Reduced [2Fe-2S] ferredoxin + 8 H+ <=> Enzyme N6-(dihydrolipoyl)lysine + [Fe-S] cluster scaffold protein + 2 Hydrogen sulfide + 4 Fe2+ + 2 L-Methionine + 2 5'-Deoxyadenosine + 2 Oxidized [2Fe-2S] ferredoxin (R12423, EC 2.8.1.8). Catalysed by lipoyl synthase: Las.
Step 3: From the substrate of step 1: Octanoyl-[acp] <=> [Glycine cleavage system H]-N6-octanoyl-L-lysine. Reaction R12428 (Lipt2), as in step 1 of reaction sequence 54.
Step 4: [Glycine cleavage system H]-N6-octanoyl-L-lysine <=> Dihydrolipoylprotein. Reaction R12424 (Las), as in step 2 of reaction sequence 54.

## Reaction sequence 82 (genes listed for only part of it)
Step 1: 1D-myo-Inositol 1,3,4,5-tetrakisphosphate <=> 1D-myo-Inositol 1,3,4-trisphosphate. 1D-myo-Inositol 1,3,4,5-tetrakisphosphate + H2O <=> 1D-myo-Inositol 1,3,4-trisphosphate + Orthophosphate (R03430, EC 3.1.3.56). Catalysed by inositol polyphosphate 5-phosphatase INPP5A: 5PtaseI (119458626); inositol polyphosphate 5-phosphatase INPP5J/K: 119446199.
Step 2: 1D-myo-Inositol 1,3,4-trisphosphate <=> D-myo-Inositol 3,4-bisphosphate. 1D-myo-Inositol 1,3,4-trisphosphate + H2O <=> D-myo-Inositol 3,4-bisphosphate + Orthophosphate (R03427, EC 3.1.3.57). Catalysed by inositol polyphosphate 1-phosphatase: Ipp (119442164).
Step 3: D-myo-Inositol 3,4-bisphosphate <=> 1D-myo-Inositol 3-phosphate. Reaction R04372. No gene is listed for this step.
Step 4: 1D-myo-Inositol 3-phosphate <=> myo-Inositol. 1D-myo-Inositol 3-phosphate + H2O <=> myo-Inositol + Orthophosphate (R01187, EC 3.1.3.25). Catalysed by myo-inositol-1(or 4)-monophosphatase: 119466599.

## Reaction sequence 83 (genes listed for only part of it)
Step 1: L-Tyrosine <=> 3,4-Dihydroxy-L-phenylalanine. Tetrahydrobiopterin + L-Tyrosine + Oxygen <=> 3,4-Dihydroxy-L-phenylalanine + Dihydrobiopterin + H2O (R01815, EC 1.14.16.2). Catalysed by tyrosine 3-monooxygenase: ple (119464389).
Step 2: 3,4-Dihydroxy-L-phenylalanine <=> Dopamine. 3,4-Dihydroxy-L-phenylalanine <=> Dopamine + CO2 (R02080, EC 4.1.1.28). Catalysed by aromatic-L-amino-acid/L-tryptophan decarboxylase: 119436954.
Step 3: Dopamine <=> L-Noradrenaline. Dopamine + 2 Ascorbate + Oxygen <=> L-Noradrenaline + 2 Monodehydroascorbate + H2O (R02535, EC 1.14.17.1). Catalysed by dopamine beta-monooxygenase: 119437209.
Step 4: L-Noradrenaline <=> L-Adrenaline. Reaction R02533. No gene is listed for this step.

## Reaction sequence 84 (genes listed for only part of it)
Step 1: Dermatan sulfate <=> (GalNAc)2 (GlcA)1 (LIdoA)1 (S)3. Reaction R07820. No gene is listed for this step.
Step 2: (GalNAc)2 (GlcA)1 (LIdoA)1 (S)3 <=> (GalNAc)2 (GlcA)1 (LIdoA)1 (S)2. G13041 + H2O <=> G13042 + Sulfate (R07821, EC 3.1.6.13). Catalysed by iduronate 2-sulfatase: 119449692, 119449694.
Step 3: (GalNAc)2 (GlcA)1 (LIdoA)1 (S)2 <=> (GalNAc)2 (GlcA)1 (S)2. G13042 + H2O <=> G12336 + L-Iduronic acid (R07822, EC 3.2.1.76). Catalysed by L-iduronidase: 119460871.
Step 4: (GalNAc)2 (GlcA)1 (S)2 <=> (GalNAc)2 (GlcA)1 (S)1. G12336 + H2O <=> G13043 + Sulfate (R07823, EC 3.1.6.12). Catalysed by arylsulfatase B: 119430911, 119432438, 119432440, 119436140, 119439986, 119440047, 119440396, 119440530, 119440644, 119440648, 119440649, 119440650, 119440651, 119440652, 119440750, 119441569, 119441601, 119442426, 119442428, 119443130, 119444434, 119444954, 119444955, 119446051, 119454087, 119454189, 119454191, 119454192, 119462009, 119465002, 119465357, 119465833, 125943269, 125943406.
Step 5: (GalNAc)2 (GlcA)1 (S)1 <=> DWA-2. Reaction R07824. No gene is listed for this step.

## Reaction sequence 85 (genes listed for only part of it)
Step 1: (Gal)2 (GlcA)1 (Xyl)1 (Ser)1 <=> (Gal)2 (GalNAc)1 (GlcA)1 (Xyl)1 (Ser)1. Reaction R05929. No gene is listed for this step.
Step 2: (Gal)2 (GalNAc)1 (GlcA)1 (Xyl)1 (Ser)1 <=> (Gal)2 (GalNAc)1 (GlcA)2 (Xyl)1 (Ser)1. UDP-D-glucuronate + G00158 <=> UDP + G00159 (R05931, EC 2.4.1.226). Catalysed by chondroitin polymerizing factor 2: Chpf (119442790); chondroitin sulfate synthase: 119442859.
Step 3: (Gal)2 (GalNAc)1 (GlcA)2 (Xyl)1 (Ser)1 <=> (Gal)2 (GalNAc)2 (GlcA)2 (Xyl)1 (Ser)1. UDP-N-acetyl-D-galactosamine + G00159 <=> UDP + G00160 (R05932, EC 2.4.1.175). Catalysed by chondroitin sulfate synthase: 119442859.

## Reaction sequence 86 (genes listed for only part of it)
Step 1: L-Tryptophan <=> 5-Hydroxy-L-tryptophan. Tetrahydrobiopterin + L-Tryptophan + Oxygen <=> 5-Hydroxy-L-tryptophan + Dihydrobiopterin + H2O (R01814, EC 1.14.16.4). Catalysed by tryptophan 5-monooxygenase: 119465379.
Step 2: 5-Hydroxy-L-tryptophan <=> Serotonin. 5-Hydroxy-L-tryptophan <=> Serotonin + CO2 (R02701, EC 4.1.1.28). Catalysed by aromatic-L-amino-acid/L-tryptophan decarboxylase: 119436954.
Step 3: Serotonin <=> N-Acetylserotonin. Reaction R02911. No gene is listed for this step.
Step 4: N-Acetylserotonin <=> Melatonin. Reaction R03130. No gene is listed for this step.

## Reaction sequence 87 (genes listed for only part of it)
Step 1: N-Acylsphingosine <=> Galactosylceramide. Reaction R01500. No gene is listed for this step.
Step 2: Galactosylceramide <=> Sulfatide. 3'-Phosphoadenylyl sulfate + Galactosylceramide <=> Adenosine 3',5'-bisphosphate + Sulfatide (R04017, EC 2.8.2.11). Catalysed by galactosylceramide sulfotransferase: 119431571, 119449292, 119456450.
Step 3: New starting compound: 1-Alkyl-2-acylglycerol <=> Galactosyl-1-alkyl-2-acylglycerol. Reaction R10804. No gene is listed for this step.
Step 4: Galactosyl-1-alkyl-2-acylglycerol <=> Seminolipid. 3'-Phosphoadenylyl sulfate + Galactosyl-1-alkyl-2-acylglycerol <=> Adenosine 3',5'-bisphosphate + Seminolipid (R10805, EC 2.8.2.11). Catalysed by galactosylceramide sulfotransferase: 119431571, 119449292, 119456450.

## Reaction sequence 88 (genes listed for only part of it)
Step 1: Phosphatidate <=> CDP-diacylglycerol. CTP + Phosphatidate <=> Diphosphate + CDP-diacylglycerol (R01799, EC 2.7.7.41). Catalysed by phosphatidate cytidylyltransferase: Cds (119436406).
Step 2: CDP-diacylglycerol <=> Phosphatidylserine. Reaction R01800. No gene is listed for this step.
Step 3: Phosphatidylserine <=> Phosphatidylethanolamine. Phosphatidylserine <=> Phosphatidylethanolamine + CO2 (R02055, EC 4.1.1.65). Catalysed by phosphatidylserine decarboxylase: Pisd (119446445).

## Reaction sequence 89 (genes listed for only part of it)
Step 1: GMP <=> Guanosine. GMP + H2O <=> Guanosine + Orthophosphate (R01227, EC 3.1.3.5). Catalysed by 5'-nucleotidase: Nt5b, 119459099; 5'-nucleotidase: 119440626, 119440656, 119440658, 119442340, 119442448, 119442449, 119448625, 119453927, 119454597, 119454600, 119454601, 119462552, 119462586.
Step 2: Guanosine <=> Guanine. Guanosine + Orthophosphate <=> Guanine + alpha-D-Ribose 1-phosphate (R02147, EC 2.4.2.1). Catalysed by purine-nucleoside phosphorylase: 119465300.
Step 3: Guanine <=> Xanthine. Reaction R01676. No gene is listed for this step.
Step 4: Xanthine <=> Urate. Reaction R02103 or R02107. No gene is listed for this step.

## Reaction sequence 90 (genes listed for only part of it)
Step 1: 2,22,25-Trideoxyecdysone <=> 2,22-Dideoxyecdysone. Reaction R08133. No gene is listed for this step.
Step 2: 2,22-Dideoxyecdysone <=> 2-Deoxyecdysone. 2,22-Dideoxyecdysone + Oxygen + 2 Reduced adrenal ferredoxin + 2 H+ <=> 2-Deoxyecdysone + 2 Oxidized adrenal ferredoxin + H2O (R08134, EC 1.14.15.44). Catalysed by 3-dehydro-2,22-dideoxyecdysone 22-hydroxylase: 119461020.
Step 3: 2-Deoxyecdysone <=> Ecdysone (R08135, EC 1.14.-.-). Catalysed by ecdysteroid 2-hydroxylase: sad (119446591).
Step 4: Ecdysone <=> 20-Hydroxyecdysone. Ecdysone + Reduced acceptor + Oxygen <=> 20-Hydroxyecdysone + Acceptor + H2O (R02374, EC 1.14.99.22). Catalysed by ecdysone 20-monooxygenase: 119460544.

## Further reactions
* (25R)-3alpha,7alpha,12alpha-Trihydroxy-5beta-cholestan-26-oyl-CoA <=> (25S)-3alpha,7alpha,12alpha-Trihydroxy-5beta-cholestan-26-oyl-CoA (R08734, EC 5.1.99.4). Catalysed by alpha-methylacyl-CoA racemase: Amacr (119442641), 119449487.
* (25R)-3alpha,7alpha-Dihydroxy-5beta-cholestanoyl-CoA <=> (25S)-3alpha,7alpha-Dihydroxy-5beta-cholestanoyl-CoA (R08739, EC 5.1.99.4). Catalysed by alpha-methylacyl-CoA racemase: Amacr, 119449487.
* 5-Dehydroavenasterol <=> Isofucosterol (R07487, EC 1.3.1.21). Catalysed by 7-dehydrocholesterol reductase: 119461006, 119461010, 119462124, 119462125, 119465009, 119465134.
* 5-Dehydroepisterol <=> 24-Methylenecholesterol (R07492, EC 1.3.1.21). Catalysed by 7-dehydrocholesterol reductase: 119461006, 119461010, 119462124, 119462125, 119465009, 119465134.
* (3S)-Citramalyl-CoA <=> Acetyl-CoA + Pyruvate (R00237, EC 4.1.3.25). Catalysed by (S)-citramalyl-CoA lyase: 119460807.
* 4,4-Dimethyl-5alpha-cholesta-8,14,24-trien-3beta-ol <=> 14-Demethyllanosterol. 14-Demethyllanosterol + NADP+ <=> 4,4-Dimethyl-5alpha-cholesta-8,14,24-trien-3beta-ol + NADPH + H+ (R05639, EC 1.3.1.70). Catalysed by Delta14-sterol reductase (lamin-B receptor): 119458001.
* 7-Dehydrocholesterol <=> Cholesterol. Cholesterol + NAD+ <=> 7-Dehydrocholesterol + NADH + H+ (R01451, EC 1.3.1.21). Catalysed by 7-dehydrocholesterol reductase: 119461006, 119461010, 119462124, 119462125, 119465009, 119465134.
* 7-Dehydrocholesterol <=> Cholesterol. Cholesterol + NADP+ <=> 7-Dehydrocholesterol + NADPH + H+ (R01456, EC 1.3.1.21). Catalysed by 7-dehydrocholesterol reductase: 119461006, 119461010, 119462124, 119462125, 119465009, 119465134.
* OPC8-CoA <=> trans-2-Enoyl-OPC8-CoA. OPC8-CoA + FAD <=> trans-2-Enoyl-OPC8-CoA + FADH2 (R07888, EC 1.3.3.6). Catalysed by acyl-CoA oxidase: Acox3, ACOX1.
* OPC6-CoA <=> trans-2-Enoyl-OPC6-CoA. OPC6-CoA + FAD <=> trans-2-Enoyl-OPC6-CoA + FADH2 (R07892, EC 1.3.3.6). Catalysed by acyl-CoA oxidase: Acox3, ACOX1.
* OPC4-CoA <=> trans-2-Enoyl-OPC4-CoA. OPC4-CoA + FAD <=> trans-2-Enoyl-OPC4-CoA + FADH2 (R07896, EC 1.3.3.6). Catalysed by acyl-CoA oxidase: Acox3, ACOX1.
* 4-Coumarate <=> p-Coumaroyl-CoA. ATP + 4-Coumarate + CoA <=> AMP + Diphosphate + p-Coumaroyl-CoA (R01616, EC 6.2.1.12). Catalysed by 4-coumarate--CoA ligase: 119430984, 119435396, 119435952, 119436273, 119442528, 119442529, 119449042, 119449051, 119449056, 119449057, 119449064, 119449070, 119450772, 119450778, 119450779, 119450780, 119450781, 119450782, 119450890, 119454092, 119456337, 119456786, 119458356, 119459158, 119461744, 119461747, 119461749, 119464797, 119466040, 119466640.
* Pyruvate <=> Oxaloacetate. ATP + Pyruvate + HCO3- <=> ADP + Orthophosphate + Oxaloacetate (R00344, EC 6.4.1.1). Catalysed by pyruvate carboxylase: PCB (119457448).
* Citrate <=> Acetyl-CoA. ATP + Citrate + CoA <=> ADP + Orthophosphate + Acetyl-CoA + Oxaloacetate (R00352, EC 2.3.3.8). Catalysed by ATP citrate (pro-S)-lyase: ATPCL (119441599).
* (2S)-Ethylmalonyl-CoA <=> (2R)-Ethylmalonyl-CoA (R09979, EC 5.1.99.1). Catalysed by methylmalonyl-CoA/ethylmalonyl-CoA epimerase: 119455822.
* 2-Oxoglutarate <=> L-Glutamate. L-Glutamate + NADP+ + H2O <=> 2-Oxoglutarate + Ammonia + NADPH + H+ (R00248, EC 1.4.1.3). Catalysed by glutamate dehydrogenase (NAD(P)+): 119431288, Gdh (119436480).
* D-Erythrose 4-phosphate + Glycerone phosphate <=> Sedoheptulose 1,7-bisphosphate. Sedoheptulose 1,7-bisphosphate <=> Glycerone phosphate + D-Erythrose 4-phosphate (R01829, EC 4.1.2.13). Catalysed by fructose-bisphosphate aldolase, class I: 119446310, 119446327.
* 3-Methyl-2-oxobutanoic acid <=> L-Valine. L-Valine + 2-Oxoglutarate <=> 3-Methyl-2-oxobutanoic acid + L-Glutamate (R01214, EC 2.6.1.42). Catalysed by branched-chain amino acid aminotransferase: Bcat.
* (S)-3-Methyl-2-oxopentanoic acid <=> L-Isoleucine. L-Isoleucine + 2-Oxoglutarate <=> (S)-3-Methyl-2-oxopentanoic acid + L-Glutamate (R02199, EC 2.6.1.42). Catalysed by branched-chain amino acid aminotransferase: Bcat.
* D-Glycerate <=> 2-Phospho-D-glycerate. D-Glycerate + ATP <=> 2-Phospho-D-glycerate + ADP (R08572, EC 2.7.1.165). Catalysed by glycerate 2-kinase: 119461735.
* L-Glutamate <=> L-Glutamyl-tRNA(Glu). tRNA(Glu) + L-Glutamate + ATP <=> L-Glutamyl-tRNA(Glu) + Diphosphate + AMP (R05578, EC 6.1.1.17). Catalysed by glutamyl-tRNA synthetase: GluRS-m (119441991); bifunctional glutamyl/prolyl-tRNA synthetase: GluProRS (119445618).
* 5-Aminolevulinate <=> Porphobilinogen. 2 5-Aminolevulinate <=> Porphobilinogen + 2 H2O (R00036, EC 4.2.1.24). Catalysed by porphobilinogen synthase: 119464360.
* Protoporphyrinogen IX <=> Protoporphyrin. Protoporphyrinogen IX + 3 Oxygen <=> Protoporphyrin + 3 Hydrogen peroxide (R03222, EC 1.3.3.4). Catalysed by protoporphyrinogen/coproporphyrinogen III oxidase: Ppox (119455996).
* Protoporphyrin <=> Heme. Protoporphyrin + Fe2+ <=> Heme + 2 H+ (R00310, EC 4.98.1.1). Catalysed by protoporphyrin/coproporphyrin ferrochelatase: FeCH (119456264).
* Malonyl-[acp] methyl ester <=> 3-Ketoglutaryl-[acp] methyl ester. Malonyl-[acp] methyl ester + Malonyl-[acyl-carrier protein] <=> 3-Ketoglutaryl-[acp] methyl ester + CO2 + Acyl-carrier protein (R10115, EC 2.3.1.179). Catalysed by 3-oxoacyl-[acyl-carrier-protein] synthase II: 119461110.
* Glutaryl-[acp] methyl ester <=> 3-Ketopimeloyl-[acp] methyl ester. Glutaryl-[acp] methyl ester + Malonyl-[acyl-carrier protein] <=> 3-Ketopimeloyl-[acp] methyl ester + CO2 + Acyl-carrier protein (R10119, EC 2.3.1.179). Catalysed by 3-oxoacyl-[acyl-carrier-protein] synthase II: 119461110.
* Uridine <=> alpha-D-Ribose 1-phosphate. Uridine + Orthophosphate <=> Uracil + alpha-D-Ribose 1-phosphate (R01876, EC 2.4.2.3). Catalysed by uridine phosphorylase: 119453206, 119456524, 119457015.
* Riboflavin <=> FMN. ATP + Riboflavin <=> ADP + FMN (R00549, EC 2.7.1.26). Catalysed by riboflavin kinase: Rfk (119456040).
* FMN <=> FAD. ATP + FMN <=> Diphosphate + FAD (R00161, EC 2.7.7.2). Catalysed by FAD synthetase: 119442178.
* L-Cystathionine <=> L-Homocysteine. L-Cystathionine + H2O <=> L-Homocysteine + Ammonia + Pyruvate (R01286, EC 4.4.1.13). Catalysed by kynurenine---oxoglutarate transaminase / cysteine-S-conjugate beta-lyase / glutamine---phenylpyruvate transaminase: 119433155, 119436521, Kyat (119436747), 119441775, 119464417.
* L-Homocysteine <=> L-Methionine. 5-Methyltetrahydrofolate + L-Homocysteine <=> Tetrahydrofolate + L-Methionine (R00946, EC 2.1.1.13). Catalysed by 5-methyltetrahydrofolate--homocysteine methyltransferase: 119457638.
* Cob(II)yrinate a,c diamide <=> Adenosyl cobyrinate a,c diamide. 2 ATP + 2 Cob(II)yrinate a,c diamide + [Reduced NADPH---hemoprotein reductase] <=> 2 Triphosphate + 2 Adenosyl cobyrinate a,c diamide + [Oxidized NADPH---hemoprotein reductase] (R12184, EC 2.5.1.17). Catalysed by cob(I)alamin adenosyltransferase: 119445611.
* 5-Carboxy-2-pentenoyl-CoA <=> (3S)-3-Hydroxyadipyl-CoA. 5-Carboxy-2-pentenoyl-CoA + H2O <=> (3S)-3-Hydroxyadipyl-CoA (R06942, EC 4.2.1.17). Catalysed by enoyl-CoA hydratase: 119452891; enoyl-CoA hydratase / long-chain 3-hydroxyacyl-CoA dehydrogenase: Mtpalpha.
* (3S)-3-Hydroxyadipyl-CoA <=> 3-Oxoadipyl-CoA. (3S)-3-Hydroxyadipyl-CoA + NAD+ <=> 3-Oxoadipyl-CoA + NADH + H+ (R06941, EC 1.1.1.35). Catalysed by 3-hydroxyacyl-CoA dehydrogenase: 119436570.
* Coproporphyrinogen III <=> Coproporphyrin III. Coproporphyrinogen III + 3 Oxygen <=> Coproporphyrin III + 3 Hydrogen peroxide (R04178, EC 1.3.3.15). Catalysed by protoporphyrinogen/coproporphyrinogen III oxidase: Ppox.
* Coproporphyrin III <=> Fe-coproporphyrin III. Fe-coproporphyrin III + 2 H+ <=> Coproporphyrin III + Fe2+ (R11329, EC 4.99.1.9). Catalysed by protoporphyrin/coproporphyrin ferrochelatase: FeCH.
* D-Fructose 6-phosphate <=> D-Mannose 6-phosphate. D-Mannose 6-phosphate <=> D-Fructose 6-phosphate (R00772, EC 5.3.1.8). Catalysed by mannose-6-phosphate isomerase: Mpi (119442183).
* Oxaloacetate <=> L-Aspartate. L-Aspartate + 2-Oxoglutarate <=> Oxaloacetate + L-Glutamate (R00355, EC 2.6.1.1). Catalysed by aspartate aminotransferase, cytoplasmic: Got1; aspartate aminotransferase, mitochondrial: Got2.
* Pyruvate <=> L-Alanine. L-Alanine + 2-Oxoglutarate <=> Pyruvate + L-Glutamate (R00258, EC 2.6.1.2). Catalysed by alanine transaminase: 119432436, 119437275.
* N-(L-Arginino)succinate <=> L-Arginine + Fumarate. N-(L-Arginino)succinate <=> Fumarate + L-Arginine (R01086, EC 4.3.2.1). Catalysed by argininosuccinate lyase: Argl (119445830).
* 7,8-Dihydroneopterin 3'-triphosphate <=> 6-Carboxy-5,6,7,8-tetrahydropterin. 7,8-Dihydroneopterin 3'-triphosphate + H2O <=> 6-Carboxy-5,6,7,8-tetrahydropterin + Acetaldehyde + Triphosphate (R09959, EC 4.1.2.50). Catalysed by 6-pyruvoyltetrahydropterin/6-carboxytetrahydropterin synthase: purple.
* Acetate <=> Acetyl-CoA. ATP + Acetate + CoA <=> AMP + Diphosphate + Acetyl-CoA (R00235, EC 6.2.1.1). Catalysed by acetyl-CoA synthetase: 119442561, AcCoAS (119465999).
* 2-Oxo-3-hydroxy-4-phosphobutanoate <=> O-Phospho-4-hydroxy-L-threonine. O-Phospho-4-hydroxy-L-threonine + 2-Oxoglutarate <=> 2-Oxo-3-hydroxy-4-phosphobutanoate + L-Glutamate (R05085, EC 2.6.1.52). Catalysed by phosphoserine aminotransferase: 119455832.
* Pyridoxine phosphate <=> Pyridoxal phosphate. Pyridoxine phosphate + Oxygen <=> Hydrogen peroxide + Pyridoxal phosphate (R00278, EC 1.4.3.5). Catalysed by pyridoxamine 5'-phosphate oxidase: 119442759.
* Thiamin monophosphate <=> Thiamine. Thiamin monophosphate + H2O <=> Thiamine + Orthophosphate (R02135, EC 3.1.3.1, 3.1.3.2). Catalysed by alkaline phosphatase: 119434407, 119435758, 119440621, 119441372, 119441373, 119441376, 119453629; low molecular weight phosphotyrosine protein phosphatase: 119433295, 119433296.
* Thiamine <=> Thiamin diphosphate. ATP + Thiamine <=> AMP + Thiamin diphosphate (R00619, EC 2.7.6.2). Catalysed by thiamine pyrophosphokinase: 119455884.
* L-Tryptophan <=> Tryptamine. L-Tryptophan <=> Tryptamine + CO2 (R00685, EC 4.1.1.105, 4.1.1.28). Catalysed by aromatic-L-amino-acid/L-tryptophan decarboxylase: 119436954.
* 2-trans,6-trans-Farnesal <=> Farnesoic acid. 2-trans,6-trans-Farnesal + NAD+ + H2O <=> Farnesoic acid + NADH + H+ (R08146, EC 1.2.1.3). Catalysed by aldehyde dehydrogenase (NAD+): 119442476, 119442477, 119464424, 119465221.
* Pregnenolone <=> Progesterone. Pregnenolone + NAD+ <=> Progesterone + NADH + H+ (R02216, EC 1.1.1.145, 5.3.3.1). Catalysed by 3beta-hydroxy-Delta5-steroid dehydrogenase / steroid Delta-isomerase: 119445622.
* [Protein]-L-serine + UDP-N-acetyl-D-galactosamine <=> Tn antigen. UDP-N-acetyl-D-galactosamine + [Protein]-L-serine <=> UDP + Tn antigen (R05907, EC 2.4.1.41). Catalysed by polypeptide N-acetylgalactosaminyltransferase: Pgant35A (119441591), 119441856, Pgant5 (119441857), 119442336, 119442481, 119443108, 119450039, Pgant7 (119458104), 119463902.
* Tn antigen <=> Thomsen-Friedenreich antigen. UDP-D-galactose + Tn antigen <=> UDP + Thomsen-Friedenreich antigen (R05908, EC 2.4.1.122). Catalysed by glycoprotein-N-acetylgalactosamine 3-beta-galactosyltransferase: 119433096, 119441364, 119443699.
* L-Threonine <=> 2-Oxobutanoate. L-Threonine <=> 2-Oxobutanoate + Ammonia (R00996, EC 4.3.1.19). Catalysed by L-serine/L-threonine ammonia-lyase: 119462605.
* L-Cystathionine <=> L-Cysteine. L-Cystathionine + H2O <=> L-Cysteine + Ammonia + 2-Oxobutanoate (R01001, EC 4.4.1.1). Catalysed by cystathionine gamma-lyase: Cth (119433211).
* N-Acetylneuraminate <=> CMP-N-acetylneuraminate. CTP + N-Acetylneuraminate <=> Diphosphate + CMP-N-acetylneuraminate (R01117, EC 2.7.7.43). Catalysed by N-acylneuraminate/3-deoxy-D-glycero-D-galacto-nononate cytidylyltransferase: 119453111, 119453112.
* L-Tyrosine <=> Tyramine. L-Tyrosine <=> Tyramine + CO2 (R00736, EC 4.1.1.28). Catalysed by aromatic-L-amino-acid/L-tryptophan decarboxylase: 119436954.
* Ammonia <=> L-Glutamine. ATP + L-Glutamate + Ammonia <=> ADP + Orthophosphate + L-Glutamine (R00253, EC 6.3.1.2). Catalysed by glutamine synthetase: 119436434, 119445644, 119449527, 119449528, 119449529, 119455470.
* (2R)-3-Sulfolactate <=> 3-Sulfopyruvate. (2R)-3-Sulfolactate + NAD+ <=> 3-Sulfopyruvate + NADH + H+ (R07136, EC 1.1.1.37). Catalysed by malate dehydrogenase: 119444518, 119455073, 119456729, 119458051, 119458052, 119458255, 119458262, 119459008; malate dehydrogenase: Mdh2.
* L-Aspartate <=> beta-Alanine. L-Aspartate <=> beta-Alanine + CO2 (R00489, EC 4.1.1.15). Catalysed by glutamate decarboxylase: Gad1.
* Acetoacetate <=> (R)-3-Hydroxybutanoate. (R)-3-Hydroxybutanoate + NAD+ <=> Acetoacetate + NADH + H+ (R01361, EC 1.1.1.30). Catalysed by 3-hydroxybutyrate dehydrogenase: 119449729, 119449913, 119453739, 119457602, 119463728, 119463866, 119464195, 119464196, 119464198, 119464199, 119465373, 119465376, 119465377.
* L-Serine <=> Pyruvate. L-Serine <=> Pyruvate + Ammonia (R00220, EC 4.3.1.17, 4.3.1.19). Catalysed by L-serine/L-threonine ammonia-lyase: 119462605.
* Spermine <=> 3-Aminopropanal. Spermine + Oxygen + H2O <=> Spermidine + 3-Aminopropanal + Hydrogen peroxide (R09076, EC 1.5.3.16). Catalysed by spermine oxidase: 119458817.
* 3-Aminopropanal <=> beta-Alanine. 3-Aminopropanal + NAD+ + H2O <=> beta-Alanine + NADH + H+ (R00904, EC 1.2.1.3, 1.2.1.5). Catalysed by aldehyde dehydrogenase (NAD+): 119442476, 119442477, 119464424, 119465221; aldehyde dehydrogenase (NAD(P)+): Aldh-III (119433693); aldehyde dehydrogenase family 9 member A1: 119442151; aldehyde dehydrogenase family 7 member A1: Aldh7A1.
* N-Acetyl-alpha-D-galactosamine 1-phosphate <=> UDP-N-acetyl-D-galactosamine. UTP + N-Acetyl-alpha-D-galactosamine 1-phosphate <=> Diphosphate + UDP-N-acetyl-D-galactosamine (R10183, EC 2.7.7.83). Catalysed by UDP-N-acetylglucosamine/UDP-N-acetylgalactosamine diphosphorylase: mmy.
* Progesterone <=> 17alpha-Hydroxyprogesterone. Progesterone + [Reduced NADPH---hemoprotein reductase] + Oxygen <=> 17alpha-Hydroxyprogesterone + [Oxidized NADPH---hemoprotein reductase] + H2O (R02211, EC 1.14.14.19). Catalysed by steroid 17alpha-monooxygenase / 17alpha-hydroxyprogesterone deacetylase: 119442568.
* Glycerone <=> Glycerone phosphate. ATP + Glycerone <=> ADP + Glycerone phosphate (R01011, EC 2.7.1.29). Catalysed by triose/dihydroxyacetone kinase / FAD-AMP lyase (cyclizing): 119464144.
* (S)-Malate <=> Pyruvate + CO2. (S)-Malate + NADP+ <=> Pyruvate + CO2 + NADPH + H+ (R00216, EC 1.1.1.40). Catalysed by malate dehydrogenase (oxaloacetate-decarboxylating)(NADP+): 119461573.
* Sulfate <=> Adenylyl sulfate. ATP + Sulfate <=> Diphosphate + Adenylyl sulfate (R00529, EC 2.7.7.4). Catalysed by 3'-phosphoadenosine 5'-phosphosulfate synthase: Papss (119436481).
* Adenylyl sulfate <=> 3'-Phosphoadenylyl sulfate. ATP + Adenylyl sulfate <=> ADP + 3'-Phosphoadenylyl sulfate (R00509, EC 2.7.1.25). Catalysed by 3'-phosphoadenosine 5'-phosphosulfate synthase: Papss.
* UDP-alpha-D-galactose <=> UDP-glucose. UDP-glucose <=> UDP-alpha-D-galactose (R00291, EC 5.1.3.2). Catalysed by UDP-glucose 4-epimerase: 119433683, Gale (119465851).
* 2,5-Dioxopentanoate <=> 2-Oxoglutarate. 2,5-Dioxopentanoate + NADP+ + H2O <=> 2-Oxoglutarate + NADPH + H+ (R00264, EC 1.2.1.3). Catalysed by aldehyde dehydrogenase (NAD+): 119442476, 119442477, 119464424, 119465221.
* Phenylpyruvate <=> L-Phenylalanine. L-Phenylalanine + 2-Oxoglutarate <=> Phenylpyruvate + L-Glutamate (R00694, EC 2.6.1.1, 2.6.1.5). Catalysed by tyrosine aminotransferase: 119431381, 119465871; aspartate aminotransferase, cytoplasmic: Got1; aspartate aminotransferase, mitochondrial: Got2.
* Vitamin D3 <=> Calcidiol. Calcidiol + [Oxidized NADPH---hemoprotein reductase] + H2O <=> Vitamin D3 + [Reduced NADPH---hemoprotein reductase] + Oxygen (R03611, EC 1.14.14.24). Catalysed by vitamin D 25-hydroxylase: 119459200.
* Pectin <=> Pectate. Pectin + n H2O <=> n Methanol + Pectate (R02362, EC 3.1.1.11). Catalysed by pectinesterase: 119464562.
* L-Glutamate 5-semialdehyde <=> L-Glutamate. L-Glutamate 5-semialdehyde + NADP+ + H2O <=> L-Glutamate + NADPH + H+ (R13148, EC 1.2.1.88). Catalysed by 1-pyrroline-5-carboxylate dehydrogenase: P5CDh1 (119445652).
* 3-Deoxy-D-glycero-D-galacto-non-2-ulopyranosonate <=> CMP-3-deoxy-D-glycero-D-galacto-non-2-ulopyranosonate. CTP + 3-Deoxy-D-glycero-D-galacto-non-2-ulopyranosonate <=> Diphosphate + CMP-3-deoxy-D-glycero-D-galacto-non-2-ulopyranosonate (R11441, EC 2.7.7.92). Catalysed by N-acylneuraminate/3-deoxy-D-glycero-D-galacto-nononate cytidylyltransferase: 119453111, 119453112.
* UDP-glucuronate <=> UDP-D-xylose. UDP-glucuronate <=> UDP-D-xylose + CO2 (R01384, EC 4.1.1.35). Catalysed by UDP-glucuronate decarboxylase: Uxs (119442302).
* myo-Inositol <=> D-Glucuronate. myo-Inositol + Oxygen <=> D-Glucuronate + H2O (R01184, EC 1.13.99.1). Catalysed by inositol oxygenase: 119461321.
* N-Acetyl-D-glucosamine <=> N-Acetyl-D-glucosamine 6-phosphate. ATP + N-Acetyl-D-glucosamine <=> ADP + N-Acetyl-D-glucosamine 6-phosphate (R01201, EC 2.7.1.59). Catalysed by N-acetylglucosamine kinase: 119460744.
* N-Acylsphingosine <=> Glucosylceramide. UDP-glucose + N-Acylsphingosine <=> UDP + Glucosylceramide (R01497, EC 2.4.1.80). Catalysed by ceramide glucosyltransferase: GlcT (119433404).
* Lactosylceramide <=> Globotriaosylceramide. UDP-D-galactose + Lactosylceramide <=> UDP + Globotriaosylceramide (R05960, EC 2.4.1.228). Catalysed by lactosylceramide 4-alpha-galactosyltransferase: 119439938, 119440329, 119449037, 119457468, 119462340, 119465378.
* Lc3Cer <=> Lc4Cer. UDP-D-galactose + Lc3Cer <=> UDP + Lc4Cer (R06006, EC 2.4.1.86). Catalysed by beta-1,3-galactosyltransferase 1: 119455793, 119456081, 119456106, 119457788.
* Hexadecanoic acid <=> Palmitoyl-CoA. ATP + Hexadecanoic acid + CoA <=> AMP + Palmitoyl-CoA + Diphosphate (R01280, EC 6.2.1.3). Catalysed by long-chain-fatty-acid---CoA ligase: 119435947, 119436989, Acsl (119441723), 119442848, 119457512, 119457567, 119458582, 119458683.
* Ubiquinone + NADH + H+ => Ubiquinol + NAD+. Ubiquinone + NADH + H+ + 4 H+ <=> Ubiquinol + NAD+ + 4 H+ (R11945, EC 7.1.1.2). Catalysed by NADH-ubiquinone oxidoreductase chain 1: ND1 (23630423); NADH-ubiquinone oxidoreductase chain 2: ND2 (23630430); NADH-ubiquinone oxidoreductase chain 3: ND3 (23630422); NADH-ubiquinone oxidoreductase chain 4: ND4 (23630425); NADH-ubiquinone oxidoreductase chain 4L: ND4L (23630428); NADH-ubiquinone oxidoreductase chain 5: ND5 (23630426); NADH-ubiquinone oxidoreductase chain 6: ND6 (23630427); NADH dehydrogenase (ubiquinone) Fe-S protein 1: ND-75 (119464346); NADH dehydrogenase (ubiquinone) Fe-S protein 2: ND-49 (119455646); NADH dehydrogenase (ubiquinone) Fe-S protein 3: ND-30 (119466620); NADH dehydrogenase (ubiquinone) Fe-S protein 7: 119442539; NADH dehydrogenase (ubiquinone) Fe-S protein 8: ND-23 (119446140); NADH dehydrogenase (ubiquinone) flavoprotein 1: ND-51 (119465908); NADH dehydrogenase (ubiquinone) flavoprotein 2: ND-24 (119464339).
* Ubiquinone + Succinate <=> Ubiquinol + Fumarate (R13223, EC 1.3.5.1). Catalysed by succinate dehydrogenase (ubiquinone) flavoprotein subunit: SdhA; succinate dehydrogenase (ubiquinone) iron-sulfur subunit: 119449501.

The pathway described above: Metabolic pathways - Dermacentor silvarum
KEGG pathway dsv01100
